# Metabolic pathways - Halomonas qinghailakensis (part 3 of 5)
KEGG pathway hqn01100
Organism: Halomonas qinghailakensis (Prokaryotes > Bacteria > other Gammaproteobacteria > Halomonas)
Genes are placed on KEGG's reference pathway by orthology. The organism may not use every step.
Only part of this genome's gene assignments is listed here.

[Proline biosynthesis, glutamate => proline (module M00015, complete in this genome)]
Step 4: (S)-1-Pyrroline-5-carboxylate <=> L-Proline. L-Proline + NADP+ <=> (S)-1-Pyrroline-5-carboxylate + NADPH + H+ (R01251, EC 1.5.1.2). Catalysed by pyrroline-5-carboxylate reductase: proC (M0220_06005).

[Catechol ortho-cleavage, catechol => 3-oxoadipate (module M00568, complete in this genome)]
Step 1: Catechol <=> cis,cis-Muconate. Catechol + Oxygen <=> cis,cis-Muconate (R00817, EC 1.13.11.1). Catalysed by catechol 1,2-dioxygenase: catA (M0220_10055).
Step 2: cis,cis-Muconate <=> (S)-5-Oxo-2,5-dihydrofuran-2-acetate. Reaction R06989.
Step 3: (S)-5-Oxo-2,5-dihydrofuran-2-acetate <=> 2-Oxo-2,3-dihydrofuran-5-acetate (R06990, EC 5.3.3.4). Catalysed by muconolactone D-isomerase: catC (M0220_10050).
Step 4: 2-Oxo-2,3-dihydrofuran-5-acetate <=> 3-Oxoadipate. Reaction R02991.

[Phosphatidylethanolamine (PE) biosynthesis, PA => PS => PE (module M00093, complete in this genome)]
Step 1: Phosphatidate <=> CDP-diacylglycerol. Reaction R01799.
Step 2: CDP-diacylglycerol <=> Phosphatidylserine. CDP-diacylglycerol + L-Serine <=> CMP + Phosphatidylserine (R01800, EC 2.7.8.8). Catalysed by CDP-diacylglycerol---serine O-phosphatidyltransferase: pssA (M0220_05330).
Step 3: Phosphatidylserine <=> Phosphatidylethanolamine. Phosphatidylserine <=> Phosphatidylethanolamine + CO2 (R02055, EC 4.1.1.65). Catalysed by phosphatidylserine decarboxylase: asd (M0220_14450).

[Proline degradation, proline => glutamate (module M00970, complete in this genome)]
Step 1: L-Proline <=> (S)-1-Pyrroline-5-carboxylate. L-Proline + Quinone <=> (S)-1-Pyrroline-5-carboxylate + Hydroquinone (R01253, EC 1.5.5.2). Catalysed by RHH-type transcriptional regulator, proline utilization regulon repressor / proline dehydrogenase / delta 1-pyrroline-5-carboxylate dehydrogenase: putA (M0220_01205), putA (M0220_01215).
Step 2: (S)-1-Pyrroline-5-carboxylate <=> L-Glutamate 5-semialdehyde. L-Glutamate 5-semialdehyde <=> (S)-1-Pyrroline-5-carboxylate + H2O (R03314). Non-enzymatic.
Step 3: L-Glutamate 5-semialdehyde <=> L-Glutamate. L-Glutamate 5-semialdehyde + NADP+ + H2O <=> L-Glutamate + NADPH + H+ (R13148, EC 1.2.1.88). Catalysed by RHH-type transcriptional regulator, proline utilization regulon repressor / proline dehydrogenase / delta 1-pyrroline-5-carboxylate dehydrogenase: putA.

[Thiamine salvage pathway, HMP/HET => TMP (module M00899, complete in this genome)]
Step 1: 5-(2-Hydroxyethyl)-4-methylthiazole <=> 4-Methyl-5-(2-phosphooxyethyl)thiazole. ATP + 5-(2-Hydroxyethyl)-4-methylthiazole <=> ADP + 4-Methyl-5-(2-phosphooxyethyl)thiazole (R04448, EC 2.7.1.50). Catalysed by hydroxyethylthiazole kinase: thiM (M0220_06600).
Step 2: New starting compound: 4-Amino-5-hydroxymethyl-2-methylpyrimidine <=> 4-Amino-2-methyl-5-(phosphooxymethyl)pyrimidine. Reaction R03471.
Step 3: 4-Amino-2-methyl-5-(phosphooxymethyl)pyrimidine <=> 4-Amino-5-hydroxymethyl-2-methylpyrimidine diphosphate. Reaction R04509.
Step 4: 4-Amino-5-hydroxymethyl-2-methylpyrimidine diphosphate + 4-Methyl-5-(2-phosphooxyethyl)thiazole <=> Thiamin monophosphate. 4-Amino-5-hydroxymethyl-2-methylpyrimidine diphosphate + 4-Methyl-5-(2-phosphooxyethyl)thiazole <=> Diphosphate + Thiamin monophosphate (R03223, EC 2.5.1.3). Catalysed by thiamine-phosphate pyrophosphorylase: thiE (M0220_06605).

[Pentose phosphate pathway (Pentose phosphate cycle) (module M00004, partly present)]
Step 1: beta-D-Glucose 6-phosphate <=> D-Glucono-1,5-lactone 6-phosphate. Reaction R02736 (zwf), as in step 1 of module M00008. Alternatively: beta-D-Glucose 6-phosphate + NAD+ <=> D-Glucono-1,5-lactone 6-phosphate + NADH + H+ (R10907, EC 1.1.1.363). Catalysed by glucose-6-phosphate 1-dehydrogenase: zwf.
Step 2: D-Glucono-1,5-lactone 6-phosphate <=> 6-Phospho-D-gluconate. Reaction R02035 (pgl), as in step 2 of module M00008.
Step 3: 6-Phospho-D-gluconate <=> D-Ribulose 5-phosphate. Reaction R01528 or R10221.
Step 4: D-Ribulose 5-phosphate <=> D-Xylulose 5-phosphate. Reaction R01529 (rpe), as in step 4 of module M00007.
Step 5: From the product of step 3: D-Ribulose 5-phosphate <=> D-Ribose 5-phosphate. Reaction R01056 (rpiA), as in step 5 of module M00007.
Step 6: D-Ribose 5-phosphate + D-Xylulose 5-phosphate <=> Sedoheptulose 7-phosphate + D-Glyceraldehyde 3-phosphate. Reaction R01641 (tkt), as in step 3 of module M00007.
Step 7: Sedoheptulose 7-phosphate + D-Glyceraldehyde 3-phosphate <=> D-Erythrose 4-phosphate + D-Fructose 6-phosphate. Reaction R08575 (tal), as in step 2 of module M00007.
Step 8: D-Erythrose 4-phosphate + D-Xylulose 5-phosphate <=> D-Fructose 6-phosphate + D-Glyceraldehyde 3-phosphate. Reaction R01067 (tkt), as in step 1 of module M00007.
Step 9: D-Fructose 6-phosphate <=> alpha-D-Glucose 6-phosphate. Reaction R13199 (pgi), as in step 2 of module M00001.
Step 10: alpha-D-Glucose 6-phosphate <=> beta-D-Glucose 6-phosphate (R02739, EC 5.3.1.9). Catalysed by glucose-6-phosphate isomerase: pgi.

[Tetrahydrofolate biosynthesis, GTP => THF (module M00126, partly present)]
Step 1: GTP <=> Formamidopyrimidine nucleoside triphosphate. GTP + H2O <=> Formamidopyrimidine nucleoside triphosphate (R00428, EC 3.5.4.16). Catalysed by GTP cyclohydrolase IA: folE (M0220_15815); GTP cyclohydrolase IB: folE2 (M0220_11465).
Step 2: Formamidopyrimidine nucleoside triphosphate <=> 2,5-Diaminopyrimidine nucleoside triphosphate. Formamidopyrimidine nucleoside triphosphate + H2O <=> 2,5-Diaminopyrimidine nucleoside triphosphate + Formate (R05046, EC 3.5.4.16). Catalysed by GTP cyclohydrolase IA: folE; GTP cyclohydrolase IB: folE2.
Step 3: 2,5-Diaminopyrimidine nucleoside triphosphate <=> 2,5-Diamino-6-(5'-triphosphoryl-3',4'-trihydroxy-2'-oxopentyl)-amino-4-oxopyrimidine (R05048, EC 3.5.4.16). Catalysed by GTP cyclohydrolase IA: folE; GTP cyclohydrolase IB: folE2.
Step 4: 2,5-Diamino-6-(5'-triphosphoryl-3',4'-trihydroxy-2'-oxopentyl)-amino-4-oxopyrimidine <=> 7,8-Dihydroneopterin 3'-triphosphate. 7,8-Dihydroneopterin 3'-triphosphate + H2O <=> 2,5-Diamino-6-(5'-triphosphoryl-3',4'-trihydroxy-2'-oxopentyl)-amino-4-oxopyrimidine (R04639, EC 3.5.4.16). Catalysed by GTP cyclohydrolase IA: folE; GTP cyclohydrolase IB: folE2.
Step 5: 7,8-Dihydroneopterin 3'-triphosphate <=> Dihydroneopterin phosphate. Reaction R04638.
Step 6: Dihydroneopterin phosphate <=> 7,8-Dihydroneopterin. Reaction R04621.
Step 7: 7,8-Dihydroneopterin <=> 6-(Hydroxymethyl)-7,8-dihydropterin. 7,8-Dihydroneopterin <=> Glycolaldehyde + 6-(Hydroxymethyl)-7,8-dihydropterin (R03504, EC 4.1.2.25). Catalysed by 7,8-dihydroneopterin aldolase/epimerase/oxygenase: folB (M0220_11680).
Step 8: 6-(Hydroxymethyl)-7,8-dihydropterin <=> 6-Hydroxymethyl-7,8-dihydropterin diphosphate. ATP + 6-(Hydroxymethyl)-7,8-dihydropterin <=> AMP + 6-Hydroxymethyl-7,8-dihydropterin diphosphate (R03503, EC 2.7.6.3). Catalysed by 2-amino-4-hydroxy-6-hydroxymethyldihydropteridine diphosphokinase: folK (M0220_06070), folK (M0220_09195), folK (M0220_11675).
Step 9: From the product of step 7: 6-(Hydroxymethyl)-7,8-dihydropterin <=> Dihydropteroate. 6-(Hydroxymethyl)-7,8-dihydropterin + 4-Aminobenzoate <=> Dihydropteroate + H2O (R03066, EC 2.5.1.15). Catalysed by dihydropteroate synthase: folP (M0220_06160).
Step 10: From the product of step 8: 6-Hydroxymethyl-7,8-dihydropterin diphosphate <=> Dihydropteroate. 6-Hydroxymethyl-7,8-dihydropterin diphosphate + 4-Aminobenzoate <=> Diphosphate + Dihydropteroate (R03067, EC 2.5.1.15). Catalysed by dihydropteroate synthase: folP.
Step 11: Dihydropteroate <=> Dihydrofolate. ATP + Dihydropteroate + L-Glutamate <=> ADP + Orthophosphate + Dihydrofolate (R02237, EC 6.3.2.12, 6.3.2.17). Catalysed by dihydrofolate synthase / folylpolyglutamate synthase: folC (M0220_00200).
Step 12: Dihydrofolate <=> Tetrahydrofolate. Reaction R00936 or R00939.

[Methionine salvage pathway (module M00034, partly present)]
Step 1: L-Methionine <=> S-Adenosyl-L-methionine. Orthophosphate + Diphosphate + S-Adenosyl-L-methionine <=> ATP + L-Methionine + H2O (R00177, EC 2.5.1.6). Catalysed by S-adenosylmethionine synthetase: metK (M0220_07395).
Step 2: S-Adenosyl-L-methionine <=> S-Adenosylmethioninamine. Reaction R00178 (speD), as in step 3 of module M00133.
Step 3: S-Adenosylmethioninamine <=> 5'-Methylthioadenosine. Reaction R01920 (speE), as in step 4 of module M00133.
Step 4: 5'-Methylthioadenosine <=> 5-Methylthio-D-ribose. 5'-Methylthioadenosine + H2O <=> Adenine + 5-Methylthio-D-ribose (R01401, EC 3.2.2.9). Catalysed by adenosylhomocysteine nucleosidase: mtnN (M0220_16195).
Step 5: 5-Methylthio-D-ribose <=> S-Methyl-5-thio-D-ribose 1-phosphate. ATP + 5-Methylthio-D-ribose <=> ADP + S-Methyl-5-thio-D-ribose 1-phosphate (R04143, EC 2.7.1.100). Catalysed by 5-methylthioribose kinase: mtnK (M0220_08700).
- Alternative to steps 4-5: 5'-Methylthioadenosine <=> S-Methyl-5-thio-D-ribose 1-phosphate. 5'-Methylthioadenosine + Orthophosphate <=> Adenine + S-Methyl-5-thio-D-ribose 1-phosphate (R01402, EC 2.4.2.28). Catalysed by purine-nucleoside/S-methyl-5'-thioadenosine phosphorylase / adenosine deaminase: pgeF (M0220_05360).
Step 6: S-Methyl-5-thio-D-ribose 1-phosphate <=> S-Methyl-5-thio-D-ribulose 1-phosphate (R04420, EC 5.3.1.23). Catalysed by methylthioribose-1-phosphate isomerase: mtnA (M0220_08720).
Step 7: S-Methyl-5-thio-D-ribulose 1-phosphate <=> 2,3-Diketo-5-methylthiopentyl-1-phosphate. S-Methyl-5-thio-D-ribulose 1-phosphate <=> 2,3-Diketo-5-methylthiopentyl-1-phosphate + H2O (R07392, EC 4.2.1.109). Catalysed by methylthioribulose-1-phosphate dehydratase: mtnB (M0220_08715).
Step 8: 2,3-Diketo-5-methylthiopentyl-1-phosphate <=> 2-Hydroxy-3-keto-5-methylthiopentenyl-1-phosphate. Reaction R07393.
Step 9: 2-Hydroxy-3-keto-5-methylthiopentenyl-1-phosphate <=> 1,2-Dihydroxy-5-(methylthio)pent-1-en-3-one. Reaction R07394.
- Alternative to steps 8-9: 2,3-Diketo-5-methylthiopentyl-1-phosphate <=> 1,2-Dihydroxy-5-(methylthio)pent-1-en-3-one. 2,3-Diketo-5-methylthiopentyl-1-phosphate + H2O <=> 1,2-Dihydroxy-5-(methylthio)pent-1-en-3-one + Orthophosphate (R07395, EC 3.1.3.77). Catalysed by enolase-phosphatase E1: mtnC (M0220_08710).
Step 10: 1,2-Dihydroxy-5-(methylthio)pent-1-en-3-one <=> 4-Methylthio-2-oxobutanoic acid. Reaction R07364.
Step 11: 4-Methylthio-2-oxobutanoic acid => L-Methionine. Reaction R07396 or R12507.

[Deoxyribonucleotide biosynthesis, ADP/GDP/CDP/UDP => dATP/dGTP/dCTP/dUTP (module M00053, partly present)]
Step 1: ADP <=> dADP. dADP + Thioredoxin disulfide + H2O <=> Thioredoxin + ADP (R02017, EC 1.17.4.1). Catalysed by ribonucleoside-diphosphate reductase beta chain: nrdF.
Step 2: dADP <=> dATP. ATP + dADP <=> ADP + dATP (R01137, EC 2.7.4.6). Catalysed by nucleoside-diphosphate kinase: ndk.
Step 3: New starting compound: GDP <=> dGDP. dGDP + Thioredoxin disulfide + H2O <=> GDP + Thioredoxin (R02019, EC 1.17.4.1). Catalysed by ribonucleoside-diphosphate reductase beta chain: nrdF.
Step 4: dGDP <=> dGTP. ATP + dGDP <=> ADP + dGTP (R01857, EC 2.7.4.6). Catalysed by nucleoside-diphosphate kinase: ndk.
Step 5: New starting compound: CDP <=> dCDP. dCDP + Thioredoxin disulfide + H2O <=> Thioredoxin + CDP (R02024, EC 1.17.4.1). Catalysed by ribonucleoside-diphosphate reductase beta chain: nrdF.
Step 6: dCDP <=> dCTP. ATP + dCDP <=> ADP + dCTP (R02326, EC 2.7.4.6). Catalysed by nucleoside-diphosphate kinase: ndk.
Step 7: New starting compound: UDP <=> dUDP. Reaction R02018 (nrdF), as in step 1 of module M00938.
Step 8: dUDP <=> dUTP. Reaction R02331 (ndk), as in step 2 of module M00938.

[C5 isoprenoid biosynthesis, non-mevalonate pathway (module M00096, partly present)]
Step 1: D-Glyceraldehyde 3-phosphate + Pyruvate <=> 1-Deoxy-D-xylulose 5-phosphate. Pyruvate + D-Glyceraldehyde 3-phosphate <=> 1-Deoxy-D-xylulose 5-phosphate + CO2 (R05636, EC 2.2.1.7). Catalysed by 1-deoxy-D-xylulose-5-phosphate synthase: dxs (M0220_09140).
Step 2: 1-Deoxy-D-xylulose 5-phosphate <=> 2-C-Methyl-D-erythritol 4-phosphate. 2-C-Methyl-D-erythritol 4-phosphate + NADP+ <=> 1-Deoxy-D-xylulose 5-phosphate + NADPH + H+ (R05688, EC 1.1.1.267). Catalysed by 1-deoxy-D-xylulose-5-phosphate reductoisomerase: ispC (M0220_10595).
Step 3: 2-C-Methyl-D-erythritol 4-phosphate <=> 4-(Cytidine 5'-diphospho)-2-C-methyl-D-erythritol. 2-C-Methyl-D-erythritol 4-phosphate + CTP <=> 4-(Cytidine 5'-diphospho)-2-C-methyl-D-erythritol + Diphosphate (R05633, EC 2.7.7.60). Catalysed by 2-C-methyl-D-erythritol 4-phosphate cytidylyltransferase: ispD (M0220_11570).
Step 4: 4-(Cytidine 5'-diphospho)-2-C-methyl-D-erythritol <=> 2-Phospho-4-(cytidine 5'-diphospho)-2-C-methyl-D-erythritol. 4-(Cytidine 5'-diphospho)-2-C-methyl-D-erythritol + ATP <=> 2-Phospho-4-(cytidine 5'-diphospho)-2-C-methyl-D-erythritol + ADP (R05634, EC 2.7.1.148). Catalysed by 4-diphosphocytidyl-2-C-methyl-D-erythritol kinase: ispE (M0220_02135).
Step 5: 2-Phospho-4-(cytidine 5'-diphospho)-2-C-methyl-D-erythritol <=> 2-C-Methyl-D-erythritol 2,4-cyclodiphosphate. 2-Phospho-4-(cytidine 5'-diphospho)-2-C-methyl-D-erythritol <=> 2-C-Methyl-D-erythritol 2,4-cyclodiphosphate + CMP (R05637, EC 4.6.1.12). Catalysed by 2-C-methyl-D-erythritol 2,4-cyclodiphosphate synthase: ispF (M0220_11575).
Step 6: 2-C-Methyl-D-erythritol 2,4-cyclodiphosphate <=> 1-Hydroxy-2-methyl-2-butenyl 4-diphosphate. 2-C-Methyl-D-erythritol 2,4-cyclodiphosphate + 2 Reduced ferredoxin <=> 1-Hydroxy-2-methyl-2-butenyl 4-diphosphate + H2O + 2 Oxidized ferredoxin (R08689, EC 1.17.7.1). Catalysed by (E)-4-hydroxy-3-methylbut-2-enyl-diphosphate synthase: ispG (M0220_04520). Alternatively: 1-Hydroxy-2-methyl-2-butenyl 4-diphosphate + H2O + Oxidized flavodoxin <=> 2-C-Methyl-D-erythritol 2,4-cyclodiphosphate + Reduced flavodoxin (R10859, EC 1.17.7.3). Catalysed by (E)-4-hydroxy-3-methylbut-2-enyl-diphosphate synthase: ispG.
Step 7: 1-Hydroxy-2-methyl-2-butenyl 4-diphosphate <=> Isopentenyl diphosphate. 1-Hydroxy-2-methyl-2-butenyl 4-diphosphate + 2 Reduced ferredoxin + 2 H+ <=> Isopentenyl diphosphate + 2 Oxidized ferredoxin + H2O (R05884, EC 1.17.7.4). Catalysed by 4-hydroxy-3-methylbut-2-en-1-yl diphosphate reductase: ispH (M0220_08945).
Step 8: Isopentenyl diphosphate <=> Dimethylallyl diphosphate. Reaction R01123.

[Phenylacetate degradation, phenylaxetate => acetyl-CoA/succinyl-CoA (module M00878, partly present)]
Step 1: Phenylacetic acid <=> Phenylacetyl-CoA. ATP + Phenylacetic acid + CoA <=> AMP + Diphosphate + Phenylacetyl-CoA (R02539, EC 6.2.1.30). Catalysed by phenylacetate-CoA ligase: paaF (M0220_09660).
Step 2: Phenylacetyl-CoA <=> 2-(1,2-Epoxy-1,2-dihydrophenyl)acetyl-CoA. Phenylacetyl-CoA + Oxygen + NADPH + H+ <=> 2-(1,2-Epoxy-1,2-dihydrophenyl)acetyl-CoA + H2O + NADP+ (R09838, EC 1.14.13.149). Catalysed by ring-1,2-phenylacetyl-CoA epoxidase subunit PaaA: paaA (M0220_09655); ring-1,2-phenylacetyl-CoA epoxidase subunit PaaB: paaB (M0220_09650); ring-1,2-phenylacetyl-CoA epoxidase subunit PaaC: paaC (M0220_09645); ring-1,2-phenylacetyl-CoA epoxidase subunit PaaD: paaJ (M0220_09640); ring-1,2-phenylacetyl-CoA epoxidase subunit PaaE: paaK (M0220_09635).
Step 3: 2-(1,2-Epoxy-1,2-dihydrophenyl)acetyl-CoA <=> 2-Oxepin-2(3H)-ylideneacetyl-CoA (R09837, EC 5.3.3.18). Catalysed by 2-(1,2-epoxy-1,2-dihydrophenyl)acetyl-CoA isomerase: paaG (M0220_09680).
Step 4: 2-Oxepin-2(3H)-ylideneacetyl-CoA <=> 3-Oxo-5,6-dehydrosuberyl-CoA semialdehyde. 2-Oxepin-2(3H)-ylideneacetyl-CoA + H2O <=> 3-Oxo-5,6-dehydrosuberyl-CoA semialdehyde (R09836, EC 3.3.2.12). Catalysed by oxepin-CoA hydrolase / 3-oxo-5,6-dehydrosuberyl-CoA semialdehyde dehydrogenase: paaZ (M0220_09630).
Step 5: 3-Oxo-5,6-dehydrosuberyl-CoA semialdehyde <=> 3-Oxo-5,6-dehydrosuberyl-CoA. 3-Oxo-5,6-dehydrosuberyl-CoA semialdehyde + NADP+ + H2O <=> 3-Oxo-5,6-dehydrosuberyl-CoA + NADPH + H+ (R09820, EC 1.2.1.91). Catalysed by oxepin-CoA hydrolase / 3-oxo-5,6-dehydrosuberyl-CoA semialdehyde dehydrogenase: paaZ.
Step 6: 3-Oxo-5,6-dehydrosuberyl-CoA <=> 5-Carboxy-2-pentenoyl-CoA. 3-Oxo-5,6-dehydrosuberyl-CoA + CoA <=> 5-Carboxy-2-pentenoyl-CoA + Acetyl-CoA (R09839, EC 2.3.1.223). Catalysed by 2-(1,2-epoxy-1,2-dihydrophenyl)acetyl-CoA isomerase: paaG.
Step 7: 5-Carboxy-2-pentenoyl-CoA <=> (3S)-3-Hydroxyadipyl-CoA. 5-Carboxy-2-pentenoyl-CoA + H2O <=> (3S)-3-Hydroxyadipyl-CoA (R06942, EC 4.2.1.17). Catalysed by enoyl-CoA hydratase: M0220_09685; 3-hydroxyacyl-CoA dehydrogenase / enoyl-CoA hydratase / 3-hydroxybutyryl-CoA epimerase / enoyl-CoA isomerase: fadB (M0220_01320).
Step 8: (3S)-3-Hydroxyadipyl-CoA <=> 3-Oxoadipyl-CoA. (3S)-3-Hydroxyadipyl-CoA + NAD+ <=> 3-Oxoadipyl-CoA + NADH + H+ (R06941, EC 1.1.1.35). Catalysed by 3-hydroxyacyl-CoA dehydrogenase / enoyl-CoA hydratase / 3-hydroxybutyryl-CoA epimerase / enoyl-CoA isomerase: fadB.
Step 9: 3-Oxoadipyl-CoA <=> Succinyl-CoA. Reaction R00829.

[KDO2-lipid A biosynthesis, Raetz pathway, LpxL-LpxM type (module M00060, partly present)]
Step 1: UDP-N-acetyl-alpha-D-glucosamine <=> UDP-3-O-(3-hydroxytetradecanoyl)-N-acetylglucosamine. (3R)-3-Hydroxytetradecanoyl-[acyl-carrier protein] + UDP-N-acetyl-alpha-D-glucosamine <=> Acyl-carrier protein + UDP-3-O-(3-hydroxytetradecanoyl)-N-acetylglucosamine (R04567, EC 2.3.1.129). Catalysed by UDP-N-acetylglucosamine acyltransferase: lpxA (M0220_10625).
Step 2: UDP-3-O-(3-hydroxytetradecanoyl)-N-acetylglucosamine <=> UDP-3-O-(3-hydroxytetradecanoyl)-D-glucosamine. UDP-3-O-(3-hydroxytetradecanoyl)-N-acetylglucosamine + H2O <=> UDP-3-O-(3-hydroxytetradecanoyl)-D-glucosamine + Acetate (R04587, EC 3.5.1.108). Catalysed by UDP-3-O-[3-hydroxymyristoyl] N-acetylglucosamine deacetylase: lpxC (M0220_14905).
Step 3: UDP-3-O-(3-hydroxytetradecanoyl)-D-glucosamine <=> UDP-2,3-bis(3-hydroxytetradecanoyl)glucosamine. UDP-3-O-(3-hydroxytetradecanoyl)-D-glucosamine + (3R)-3-Hydroxytetradecanoyl-[acyl-carrier protein] <=> UDP-2,3-bis(3-hydroxytetradecanoyl)glucosamine + Acyl-carrier protein (R04550, EC 2.3.1.191). Catalysed by UDP-3-O-[3-hydroxymyristoyl] glucosamine N-acyltransferase: lpxD (M0220_10615).
Step 4: UDP-2,3-bis(3-hydroxytetradecanoyl)glucosamine <=> Lipid X. Reaction R04549.
Step 5: UDP-2,3-bis(3-hydroxytetradecanoyl)glucosamine + Lipid X <=> Lipid A disaccharide. UDP-2,3-bis(3-hydroxytetradecanoyl)glucosamine + Lipid X <=> UDP + Lipid A disaccharide (R04606, EC 2.4.1.182). Catalysed by lipid-A-disaccharide synthase: lpxB (M0220_10630).
Step 6: Lipid A disaccharide <=> 2,3,2'3'-Tetrakis(3-hydroxytetradecanoyl)-D-glucosaminyl-1,6-beta-D-glucosamine 1,4'-bisphosphate. ATP + Lipid A disaccharide <=> ADP + 2,3,2'3'-Tetrakis(3-hydroxytetradecanoyl)-D-glucosaminyl-1,6-beta-D-glucosamine 1,4'-bisphosphate (R04657, EC 2.7.1.130). Catalysed by tetraacyldisaccharide 4'-kinase: lpxK (M0220_14965).
Step 7: 2,3,2'3'-Tetrakis(3-hydroxytetradecanoyl)-D-glucosaminyl-1,6-beta-D-glucosamine 1,4'-bisphosphate <=> 3-Deoxy-D-manno-octulosonyl-lipid IV(A). 2,3,2'3'-Tetrakis(3-hydroxytetradecanoyl)-D-glucosaminyl-1,6-beta-D-glucosamine 1,4'-bisphosphate + CMP-3-deoxy-D-manno-octulosonate <=> 3-Deoxy-D-manno-octulosonyl-lipid IV(A) + CMP (R04658, EC 2.4.99.12). Catalysed by 3-deoxy-D-manno-octulosonic-acid transferase: waaA (M0220_07580).
Step 8: 3-Deoxy-D-manno-octulosonyl-lipid IV(A) <=> KDO2-lipid IVA. 3-Deoxy-D-manno-octulosonyl-lipid IV(A) + CMP-3-deoxy-D-manno-octulosonate <=> KDO2-lipid IVA + CMP (R05074, EC 2.4.99.13). Catalysed by 3-deoxy-D-manno-octulosonic-acid transferase: waaA.
Step 9: KDO2-lipid IVA <=> Lauroyl-KDO2-lipid IV(A). Reaction R05146.
Step 10: Lauroyl-KDO2-lipid IV(A) <=> KDO2-lipid A. Reaction R05075.

[PreQ1 biosynthesis, GTP => 7-Aminomethyl-7-deazaguanine (module M00988, partly present)]
Step 1: GTP <=> Formamidopyrimidine nucleoside triphosphate. Reaction R00428 (folE, folE2), as in step 1 of module M00126.
Step 2: Formamidopyrimidine nucleoside triphosphate <=> 2,5-Diaminopyrimidine nucleoside triphosphate. Reaction R05046 (folE, folE2), as in step 2 of module M00126.
Step 3: 2,5-Diaminopyrimidine nucleoside triphosphate <=> 2,5-Diamino-6-(5'-triphosphoryl-3',4'-trihydroxy-2'-oxopentyl)-amino-4-oxopyrimidine. Reaction R05048 (folE, folE2), as in step 3 of module M00126.
Step 4: 2,5-Diamino-6-(5'-triphosphoryl-3',4'-trihydroxy-2'-oxopentyl)-amino-4-oxopyrimidine <=> 7,8-Dihydroneopterin 3'-triphosphate. Reaction R04639 (folE, folE2), as in step 4 of module M00126.
Step 5: 7,8-Dihydroneopterin 3'-triphosphate <=> 6-Carboxy-5,6,7,8-tetrahydropterin. Reaction R09959.
Step 6: 6-Carboxy-5,6,7,8-tetrahydropterin <=> 7-Carboxy-7-carbaguanine. 6-Carboxy-5,6,7,8-tetrahydropterin <=> 7-Carboxy-7-carbaguanine + Ammonia (R10002, EC 4.3.99.3). Catalysed by 7-carboxy-7-deazaguanine synthase: queE (M0220_17180).
Step 7: 7-Carboxy-7-carbaguanine <=> 7-Cyano-7-carbaguanine. 2 ATP + Ammonia + 7-Carboxy-7-carbaguanine <=> 2 AMP + 2 Diphosphate + 7-Cyano-7-carbaguanine (R09978, EC 6.3.4.20). Catalysed by 7-cyano-7-deazaguanine synthase: queC (M0220_17175).
Step 8: 7-Cyano-7-carbaguanine <=> 7-Aminomethyl-7-carbaguanine. 7-Aminomethyl-7-carbaguanine + 2 NADP+ <=> 7-Cyano-7-carbaguanine + 2 NADPH + 2 H+ (R07605, EC 1.7.1.13). Catalysed by 7-cyano-7-deazaguanine reductase: queF (M0220_02385).

[Adenine ribonucleotide degradation, AMP => Urate (module M00958, partly present)]
Step 1: AMP <=> IMP. Reaction R00181.
Step 2: IMP <=> Inosine. IMP + H2O <=> Inosine + Orthophosphate (R01126, EC 3.1.3.5, 3.1.3.-). Catalysed by 5'/3'-nucleotidase: surE (M0220_11585); GMP/IMP 5'-nucleotidase: yrfG (M0220_13210).
Step 3: From the substrate of step 1: AMP <=> Adenosine. AMP + H2O <=> Adenosine + Orthophosphate (R00183, EC 3.1.3.5). Catalysed by 5'/3'-nucleotidase: surE.
Step 4: Adenosine <=> Inosine. Adenosine + H2O <=> Inosine + Ammonia (R01560, EC 3.5.4.4). Catalysed by purine-nucleoside/S-methyl-5'-thioadenosine phosphorylase / adenosine deaminase: pgeF.
Step 5: Inosine <=> Hypoxanthine. Inosine + Orthophosphate <=> Hypoxanthine + alpha-D-Ribose 1-phosphate (R01863, EC 2.4.2.1). Catalysed by purine-nucleoside phosphorylase: deoD (M0220_03310); purine-nucleoside/S-methyl-5'-thioadenosine phosphorylase / adenosine deaminase: pgeF.
Step 6: Hypoxanthine <=> Xanthine. Hypoxanthine + NAD+ + H2O <=> Xanthine + NADH + H+ (R01768, EC 1.17.1.4). Catalysed by xanthine dehydrogenase large subunit: xdhB (M0220_17045).
Step 7: Xanthine <=> Urate. Xanthine + NAD+ + H2O <=> Urate + NADH + H+ (R02103, EC 1.17.1.4). Catalysed by xanthine dehydrogenase large subunit: xdhB.

[NAD biosynthesis, aspartate => quinolinate => NAD (module M00115, partly present)]
Step 1: L-Aspartate <=> Iminoaspartate. L-Aspartate + Oxygen <=> Iminoaspartate + Hydrogen peroxide (R00481, EC 1.4.3.16). Catalysed by L-aspartate oxidase: nadB (M0220_01805).
Step 2: Iminoaspartate <=> Quinolinate. Quinolinate + 2 H2O + Orthophosphate <=> Iminoaspartate + Glycerone phosphate (R04292, EC 2.5.1.72). Catalysed by quinolinate synthase: nadA (M0220_10840).
Step 3: Quinolinate <=> Nicotinate D-ribonucleotide. Nicotinate D-ribonucleotide + Diphosphate + CO2 <=> Quinolinate + 5-Phospho-alpha-D-ribose 1-diphosphate (R03348, EC 2.4.2.19). Catalysed by nicotinate-nucleotide pyrophosphorylase (carboxylating): nadC (M0220_10945).
Step 4: Nicotinate D-ribonucleotide <=> Deamino-NAD+. ATP + Nicotinate D-ribonucleotide <=> Diphosphate + Deamino-NAD+ (R03005, EC 2.7.7.1, 2.7.7.18). Catalysed by nicotinate-nucleotide adenylyltransferase: nadD (M0220_00520); bifunctional NMN adenylyltransferase/nudix hydrolase: M0220_16285.
Step 5: Deamino-NAD+ <=> NAD+. Reaction R00189 or R00257.

[Molybdenum cofactor biosynthesis, GTP => molybdenum cofactor (module M00880, partly present)]
Step 1: GTP <=> (8S)-3',8-Cyclo-7,8-dihydroguanosine 5'-triphosphate. GTP + S-Adenosyl-L-methionine + Reduced acceptor <=> (8S)-3',8-Cyclo-7,8-dihydroguanosine 5'-triphosphate + 5'-Deoxyadenosine + L-Methionine + Acceptor (R09394, EC 4.1.99.22). Catalysed by GTP 3',8-cyclase: moaA (M0220_05740), moaA (M0220_08545).
Step 2: (8S)-3',8-Cyclo-7,8-dihydroguanosine 5'-triphosphate <=> Precursor Z. (8S)-3',8-Cyclo-7,8-dihydroguanosine 5'-triphosphate + H2O <=> Precursor Z + Diphosphate (R11372, EC 4.6.1.17). Catalysed by cyclic pyranopterin monophosphate synthase: moaC (M0220_00015).
Step 3: Precursor Z <=> Molybdopterin. Precursor Z + 2 Thiocarboxy-[sulfur-carrier protein] <=> Molybdopterin + 2 Sulfur-carrier protein (R09395, EC 2.8.1.12). Catalysed by molybdopterin synthase catalytic subunit: moaE (M0220_00010).
Step 4: Molybdopterin <=> Adenylated molybdopterin. ATP + Molybdopterin <=> Diphosphate + Adenylated molybdopterin (R09726, EC 2.7.7.75). Catalysed by molybdopterin adenylyltransferase: moaB (M0220_05755), moaB (M0220_08610).
Step 5: Adenylated molybdopterin <=> Molybdoenzyme molybdenum cofactor. Reaction R09735.

[Guanine ribonucleotide degradation, GMP => Urate (module M00959, partly present)]
Step 1: GMP <=> Guanosine. GMP + H2O <=> Guanosine + Orthophosphate (R01227, EC 3.1.3.5, 3.1.3.-). Catalysed by 5'/3'-nucleotidase: surE; GMP/IMP 5'-nucleotidase: yrfG.
Step 2: Guanosine <=> Guanine. Guanosine + Orthophosphate <=> Guanine + alpha-D-Ribose 1-phosphate (R02147, EC 2.4.2.1). Catalysed by purine-nucleoside phosphorylase: deoD; purine-nucleoside/S-methyl-5'-thioadenosine phosphorylase / adenosine deaminase: pgeF.
Step 3: Guanine <=> Xanthine. Guanine + H2O <=> Xanthine + Ammonia (R01676, EC 3.5.4.3). Catalysed by guanine deaminase: guaD (M0220_17055).
Step 4: Xanthine <=> Urate. Reaction R02103 (xdhB), as in step 7 of module M00958.

[C10-C20 isoprenoid biosynthesis, bacteria (module M00364, partly present)]
Step 1: Dimethylallyl diphosphate + Isopentenyl diphosphate <=> Geranyl diphosphate. Dimethylallyl diphosphate + Isopentenyl diphosphate <=> Diphosphate + Geranyl diphosphate (R01658, EC 2.5.1.1). Catalysed by geranylgeranyl diphosphate synthase, type II: ispA (M0220_09145).
Step 2: Geranyl diphosphate + Isopentenyl diphosphate <=> trans,trans-Farnesyl diphosphate. Geranyl diphosphate + Isopentenyl diphosphate <=> Diphosphate + trans,trans-Farnesyl diphosphate (R02003, EC 2.5.1.10). Catalysed by geranylgeranyl diphosphate synthase, type II: ispA.
Step 3: trans,trans-Farnesyl diphosphate + Isopentenyl diphosphate <=> Geranylgeranyl diphosphate. trans,trans-Farnesyl diphosphate + Isopentenyl diphosphate <=> Diphosphate + Geranylgeranyl diphosphate (R02061, EC 2.5.1.29). Catalysed by geranylgeranyl diphosphate synthase, type II: ispA.

[Pyrimidine ribonucleotide biosynthesis, UMP => UDP/UTP,CDP/CTP (module M00052, partly present)]
Step 1: UMP <=> UDP. ATP + UMP <=> ADP + UDP (R00158, EC 2.7.4.22). Catalysed by uridylate kinase: pyrH (M0220_10575).
Step 2: UDP <=> UTP. ATP + UDP <=> ADP + UTP (R00156, EC 2.7.4.6). Catalysed by nucleoside-diphosphate kinase: ndk.
Step 3: UTP <=> CTP. Reaction R00571 or R00573.
Step 4: CTP <=> CDP. ATP + CDP <=> ADP + CTP (R00570, EC 2.7.4.6). Catalysed by nucleoside-diphosphate kinase: ndk.

[Isoleucine biosynthesis, pyruvate => 2-oxobutanoate (module M00535, partly present)]
Step 1: Pyruvate <=> (R)-2-Methylmalate. Reaction R07399.
Step 2: (R)-2-Methylmalate <=> 2-Methylmaleate. (R)-2-Methylmalate <=> 2-Methylmaleate + H2O (R03896, EC 4.2.1.35). Catalysed by 3-isopropylmalate/(R)-2-methylmalate dehydratase large subunit: leuC; 3-isopropylmalate/(R)-2-methylmalate dehydratase small subunit: leuD.
Step 3: 2-Methylmaleate <=> D-erythro-3-Methylmalate. 2-Methylmaleate + H2O <=> D-erythro-3-Methylmalate (R03898, EC 4.2.1.35). Catalysed by 3-isopropylmalate/(R)-2-methylmalate dehydratase large subunit: leuC; 3-isopropylmalate/(R)-2-methylmalate dehydratase small subunit: leuD.
Step 4: D-erythro-3-Methylmalate <=> 2-Oxobutanoate. 2-Oxobutanoate + CO2 + NADH + H+ <=> D-erythro-3-Methylmalate + NAD+ (R00994, EC 1.1.1.85). Catalysed by 3-isopropylmalate dehydrogenase: leuB.

[Fatty acid biosynthesis, initiation (module M00082, partly present)]
Step 1: Acetyl-CoA <=> Malonyl-CoA. ATP + Acetyl-CoA + HCO3- <=> ADP + Orthophosphate + Malonyl-CoA (R00742, EC 6.4.1.2). Catalysed by acetyl-CoA carboxylase, biotin carboxylase subunit: accC (M0220_15845); acetyl-CoA carboxylase carboxyl transferase subunit alpha: accA (M0220_10645); acetyl-CoA carboxylase carboxyl transferase subunit beta: accD (M0220_00205); acetyl-CoA carboxylase biotin carboxyl carrier protein: accB (M0220_15850).
Step 2: Malonyl-CoA <=> Malonyl-[acyl-carrier protein]. Malonyl-CoA + Acyl-carrier protein <=> CoA + Malonyl-[acyl-carrier protein] (R01626, EC 2.3.1.39). Catalysed by [acyl-carrier-protein] S-malonyltransferase: fabD (M0220_15030).
Step 3: From the substrate of step 1: Acetyl-CoA <=> Acetyl-[acyl-carrier protein]. Reaction R01624.
Step 4: Acetyl-[acyl-carrier protein] + Malonyl-[acyl-carrier protein] <=> Acetoacetyl-[acp]. Reaction R04355 (fabB, fabF), as in step 1 of module M00083.

[Thiamine biosynthesis, archaea, AIR (+ NAD+) => TMP/TPP (module M00896, partly present)]
Step 1: Glycine + NAD+ <=> ADP-5-ethyl-4-methylthiazole-2-carboxylate. Reaction R12026.
Step 2: ADP-5-ethyl-4-methylthiazole-2-carboxylate <=> 2-(2-Carboxy-4-methylthiazol-5-yl)ethyl phosphate. Reaction R10711.
Step 3: New starting compound: Aminoimidazole ribotide <=> 4-Amino-2-methyl-5-(phosphooxymethyl)pyrimidine. Aminoimidazole ribotide + S-Adenosyl-L-methionine <=> 4-Amino-2-methyl-5-(phosphooxymethyl)pyrimidine + 5'-Deoxyadenosine + L-Methionine + Formate + CO (R03472, EC 4.1.99.17). Catalysed by phosphomethylpyrimidine synthase: thiC (M0220_03215).
Step 4: 4-Amino-2-methyl-5-(phosphooxymethyl)pyrimidine <=> 4-Amino-5-hydroxymethyl-2-methylpyrimidine diphosphate. Reaction R04509.
Step 5: 4-Amino-5-hydroxymethyl-2-methylpyrimidine diphosphate + 2-(2-Carboxy-4-methylthiazol-5-yl)ethyl phosphate <=> Thiamin monophosphate. 4-Amino-5-hydroxymethyl-2-methylpyrimidine diphosphate + 2-(2-Carboxy-4-methylthiazol-5-yl)ethyl phosphate <=> Thiamin monophosphate + Diphosphate + CO2 (R10712, EC 2.5.1.3). Catalysed by thiamine-phosphate pyrophosphorylase: thiE.
Step 6: Thiamin monophosphate <=> Thiamin diphosphate. ATP + Thiamin monophosphate <=> ADP + Thiamin diphosphate (R00617, EC 2.7.4.16). Catalysed by thiamine-monophosphate kinase: thiL (M0220_13170).

[Ornithine-ammonia cycle (module M00978, partly present)]
Step 1: Ammonia <=> L-Glutamine. Reaction R00253.
Step 2: L-Glutamine <=> Carbamoyl phosphate. 2 ATP + L-Glutamine + HCO3- + H2O <=> 2 ADP + Orthophosphate + L-Glutamate + Carbamoyl phosphate (R00575, EC 6.3.5.5). Catalysed by carbamoyl-phosphate synthase large subunit: carB (M0220_06185); carbamoyl-phosphate synthase small subunit: carA (M0220_06190).
Step 3: Carbamoyl phosphate <=> L-Citrulline. Carbamoyl phosphate + L-Ornithine <=> Orthophosphate + L-Citrulline (R01398, EC 2.1.3.3). Catalysed by ornithine carbamoyltransferase: argF (M0220_01765).
Step 4: L-Citrulline <=> N-(L-Arginino)succinate. Reaction R01954.
Step 5: N-(L-Arginino)succinate <=> L-Arginine. N-(L-Arginino)succinate <=> Fumarate + L-Arginine (R01086, EC 4.3.2.1). Catalysed by argininosuccinate lyase: argH (M0220_08170).
Step 6: L-Arginine <=> CO2 + Ammonia. Reaction R13308.

[C4-dicarboxylic acid cycle, NADP - malic enzyme type (module M00172, partly present)]
Step 1: Phosphoenolpyruvate <=> Oxaloacetate. Orthophosphate + Oxaloacetate <=> H2O + Phosphoenolpyruvate + CO2 (R00345, EC 4.1.1.31). Catalysed by phosphoenolpyruvate carboxylase: ppc (M0220_15270).
Step 2: Oxaloacetate <=> (S)-Malate. Reaction R00343.
Step 3: (S)-Malate <=> Pyruvate + CO2. (S)-Malate + NADP+ <=> Pyruvate + CO2 + NADPH + H+ (R00216, EC 1.1.1.40). Catalysed by malate dehydrogenase (oxaloacetate-decarboxylating)(NADP+): M0220_10780.
Step 4: Pyruvate <=> Phosphoenolpyruvate. Reaction R00206.

[Further reactions]
- trans-Hexadec-2-enoyl-CoA <=> (S)-3-Hydroxyhexadecanoyl-CoA. (S)-3-Hydroxyhexadecanoyl-CoA <=> trans-Hexadec-2-enoyl-CoA + H2O (R04738, EC 4.2.1.17). Catalysed by enoyl-CoA hydratase: M0220_09685; 3-hydroxyacyl-CoA dehydrogenase / enoyl-CoA hydratase / 3-hydroxybutyryl-CoA epimerase / enoyl-CoA isomerase: fadB.
- (S)-3-Hydroxyhexadecanoyl-CoA <=> 3-Oxopalmitoyl-CoA. (S)-3-Hydroxyhexadecanoyl-CoA + NAD+ <=> 3-Oxopalmitoyl-CoA + NADH + H+ (R04737, EC 1.1.1.35). Catalysed by 3-hydroxyacyl-CoA dehydrogenase / enoyl-CoA hydratase / 3-hydroxybutyryl-CoA epimerase / enoyl-CoA isomerase: fadB.
- trans-Tetradec-2-enoyl-CoA <=> (S)-3-Hydroxytetradecanoyl-CoA. (S)-3-Hydroxytetradecanoyl-CoA <=> trans-Tetradec-2-enoyl-CoA + H2O (R04740, EC 4.2.1.17). Catalysed by enoyl-CoA hydratase: M0220_09685; 3-hydroxyacyl-CoA dehydrogenase / enoyl-CoA hydratase / 3-hydroxybutyryl-CoA epimerase / enoyl-CoA isomerase: fadB.
- (S)-3-Hydroxytetradecanoyl-CoA <=> 3-Oxotetradecanoyl-CoA. (S)-3-Hydroxytetradecanoyl-CoA + NAD+ <=> 3-Oxotetradecanoyl-CoA + NADH (R04739, EC 1.1.1.35). Catalysed by 3-hydroxyacyl-CoA dehydrogenase / enoyl-CoA hydratase / 3-hydroxybutyryl-CoA epimerase / enoyl-CoA isomerase: fadB.
- 2-trans-Dodecenoyl-CoA <=> (S)-3-Hydroxydodecanoyl-CoA. (S)-3-Hydroxydodecanoyl-CoA <=> 2-trans-Dodecenoyl-CoA + H2O (R04170, EC 4.2.1.17). Catalysed by enoyl-CoA hydratase: M0220_09685; 3-hydroxyacyl-CoA dehydrogenase / enoyl-CoA hydratase / 3-hydroxybutyryl-CoA epimerase / enoyl-CoA isomerase: fadB.
